Unassigned in Salmonella enterica subsp enterica serovar Agona str 35 H 08
Subsystem of AGORA2 Salmonella enterica subsp enterica serovar Agona str 35 H 08, a genome-scale metabolic model of Salmonella enterica subsp enterica serovar Agona str 35 H 08, version 2.01. It holds 6 reactions and 14 genes.

1. Oxaloacetate Decarboxylase, EC 1.1.1.38, 1.1.1.40, 4.1.1.-, 4.1.1.3
   proton + Oxaloacetate -> Carbon dioxide + Pyruvate  (cytosol)
   Genes: SA35_RS27125 or SA35_RS19710 or SA35_RS09355

2. Propanoate:CoA ligase (AMP-forming) irreversible
   ATP + proton + Propionate -> Propinol adenylate + Diphosphate  (cytosol)
   Genes: SA35_RS25800 or WP_000083877.1

3. Propinol Adenylate:Coa Ligase (AMP-Forming) Ec:6.2.1.17 Ec:6.2.1.1
   Propinol adenylate + Coenzyme A <-> AMP + proton + Propanoyl-CoA  (cytosol)
   Genes: SA35_RS25800 or WP_000083877.1

4. ATP:(R)-Glycerate 3-Phosphotransferase Ec:2.7.1.31
   ATP + D-glycerate -> 3-Phospho-D-glycerate + ADP + proton  (cytosol)
   Genes: (SA35_RS08200 or WP_000706487.1 or SA35_RS20440 or WP_000706369.1 or WP_000706331.1 or SA35_RS12580) or (SA35_RS11595 or SA35_RS20165)

5. Isocitrate:NADP+ Oxidoreductase (Decarboxylating) Ec:1.1.1.42
   Isocitrate + Nicotinamide adenine dinucleotide phosphate <-> oxalatosuccinate(3-) + proton + Nicotinamide adenine dinucleotide phosphate - reduced  (cytosol)
   Genes: SA35_RS10605

6. Oxalosuccinate:NADP+ Oxidoreductase (Decarboxylating) Ec:1.1.1.42
   oxalatosuccinate(3-) + proton -> 2-Oxoglutarate + Carbon dioxide  (cytosol)
   Genes: SA35_RS10605